Glutamate metabolism in Clostridium scindens ATCC 35704
Subsystem of EMBL GEMs Clostridium scindens ATCC 35704, a genome-scale metabolic model of Clostridium scindens ATCC 35704. It holds 4 reactions and 6 genes.
The model file names no subsystems; reactions are grouped by the subsystem or pathway that their identifiers have in BiGG, VMH, KEGG or MetaCyc, so a group may be only a fragment of its pathway.

1. Glutamine synthetase, EC 6.3.1.2
   ATP + L-Glutamate + Ammonium → ADP + L-Glutamine + H+ + Phosphate  (cytosol)
   Genes: HDCHBGLK_RS03200 [WP_004607412_1] or glnA [WP_004608513_1]

2. Glutamate synthase (NADPH), EC 1.4.1.13
   2-Oxoglutarate + L-Glutamine + H+ + NADPH → 2 L-Glutamate + NADP+  (cytosol)
   Genes: gltB [WP_004605014_1] and HDCHBGLK_RS13695 [WP_039909246_1]

3. Glutamate dehydrogenase  NAD, EC 1.4.1.4
   L-Glutamate + H2O + NAD+ → 2-Oxoglutarate + H+ + NADH + Ammonium  (cytosol)
   Genes: HDCHBGLK_RS01765 [WP_004605902_1]

4. Glutamate dehydrogenase (NADP), EC 1.4.1.4
   L-Glutamate + H2O + NADP+ ⇌ 2-Oxoglutarate + H+ + NADPH + Ammonium  (cytosol)
   Genes: gdhA [WP_004605163_1] or HDCHBGLK_RS01765 [WP_004605902_1]

Genes: HDCHBGLK_RS03200, glnA, HDCHBGLK_RS01765, gdhA, gltB, HDCHBGLK_RS13695